One subsystem of 2026098.4 (emmamglass/bacterialvaginosis_interactions), a genome-scale metabolic model of Bifidobacteriaceae bacterium NR026: 9 reactions and 7 genes.
The model file names no subsystems; reactions are grouped by the subsystem or pathway that their identifiers have in BiGG, VMH, KEGG or MetaCyc, so a group may be only a fragment of its pathway.
Identifiers like gvg:HMPREF0421_21225 are KEGG genes, often of other species, which seem to stand in for this genome's matching genes.

1. CoA:apo-[acyl-carrier-protein] pantetheinephosphotransferase, EC 2.7.8.-, 2.7.8.7
   apo-ACP + CoA <=> ACP + Adenosine 3-5-bisphosphate  (cytosol)
   Genes: gvg:HMPREF0421_21225

2. Acetolactate Synthase, EC 2.2.1.6
   2 Pyruvate + H+ => ALCTT + CO2  (cytosol)
   Genes: gvg:HMPREF0421_20896

3. (R)-Pantoate:NADP+ 2-oxidoreductase, EC 1.1.1.169
   Pantoate + NADP <=> 2-Dehydropantoate + NADPH + H+  (cytosol)
   Genes: gvh:HMPREF9231_0081

4. ATP:pantothenate 4'-phosphotransferase, EC 2.7.1.33, 2.7.1.34
   Pantetheine + ATP <=> Phosphopantetheine + ADP + H+  (cytosol)
   Genes: gvh:HMPREF9231_0649

5. Pantetheine-Phosphate Adenylyltransferase, EC 2.7.7.3
   Phosphopantetheine + ATP => Dephospho-CoA + PPi  (cytosol)
   Genes: gvh:HMPREF9231_0402

6. Dephospho-Coa Kinase, EC 2.7.1.24
   ATP + Dephospho-CoA => ADP + CoA + H+  (cytosol)
   Genes: gvg:HMPREF0421_20978 or gvh:HMPREF9231_0594

7. ATP:pantothenate 4'-phosphotransferase, EC 2.7.1.33
   N-Pantothenoylcysteine + ATP <=> (R)-4'-Phosphopantothenoyl-L-cysteine + ADP + H+  (cytosol)
   Genes: gvh:HMPREF9231_0649

8. (R)-pantetheine amidohydrolase, EC 3.5.1.92
   H2O + Pantetheine <=> PAN + Cysteamine  (cytosol)

9. ATP:pantothenate 4'-phosphotransferase, EC 2.7.1.33
   PAN + ATP <=> 4-phosphopantothenate + ADP + H+  (cytosol)
   Genes: gvh:HMPREF9231_0649

Subsystem: Pantothenate and CoA biosynthesis